Dorea formicigenerans ATCC 27755 (cgj-tang/MAMBO_MCMC_run): Oxidative Phosphorylation
Organism: Dorea formicigenerans ATCC 27755
10 reactions and 14 genes.
The model file names no subsystems; reactions are grouped by the subsystem or pathway that their identifiers have in BiGG, VMH, KEGG or MetaCyc, so a group may be only a fragment of its pathway.

- 2 H+ [cytosol] + 0.5 O2 [cytosol] + Ubiquinol-8 [cytosol] => H2O [cytosol] + 2 H+ [extracellular] + Ubiquinone-8 [cytosol]. cytochrome oxidase bd (ubiquinol-8: 2 protons) (EC 1.10.3.14), encoded by (Unknown and g.1356.peg.2426 and Unknown and Unknown and Unknown) or ((g.1356.peg.1789 or g.1356.peg.1472) and Unknown and (g.1356.peg.1692 or g.1356.peg.1422) and Unknown and Unknown and Unknown).
- (S)-lactate + Ubiquinone-8 => pyruvate + Ubiquinol-8 in the cytosol. L-Lactate dehydrogenase (ubiquinone) (EC 1.1.2.3), encoded by g.1356.peg.234.
- (S)-lactate + Menaquinone 8 => Menaquinol 8 + pyruvate in the cytosol. L-Lactate dehydrogenase (menaquinone) (EC 1.1.2.3), encoded by g.1356.peg.234.
- H+ + Menaquinone 8 + NADH => Menaquinol 8 + NAD+ in the cytosol. NADH dehydrogenase (menaquinone-8 & 0 protons) (EC 1.6.5.3), encoded by g.1356.peg.625.
- H+ + NADH + Ubiquinone-8 => NAD+ + Ubiquinol-8 in the cytosol. NADH dehydrogenase (ubiquinone-8 ) (EC 1.6.5.3), encoded by g.1356.peg.625.
- 2-Demethylmenaquinone 8 + H+ + NADH => 2-Demethylmenaquinol 8 + NAD+ in the cytosol. NADH dehydrogenase (demethylmenaquinone-8 & 0 protons) (EC 1.6.5.3), encoded by g.1356.peg.625.
- 2 H+ [cytosol] + Nitrate [cytosol] + Ubiquinol-8 [cytosol] => H2O [cytosol] + 2 H+ [extracellular] + Nitrite [cytosol] + Ubiquinone-8 [cytosol]. Nitrate reductase (Ubiquinol-8) (EC 1.7.99.4), encoded by Unknown and g.1356.peg.322 and Unknown and Unknown.
- FADH2 + Ubiquinone-8 <=> FAD + Ubiquinol-8 in the cytosol. succinate dehyrdogenase (EC 1.3.99.1), encoded by g.1356.peg.2989 and g.1356.peg.2867.
- Fumarate + Ubiquinol-8 => Ubiquinone-8 + Succinate in the cytosol. fumarate reductase (EC 1.3.99.1), no gene assigned.
- Ubiquinone-8 + Succinate => Fumarate + Ubiquinol-8 in the cytosol. succinate dehydrogenase (irreversible) (EC 1.3.5.2), encoded by 411461.4.peg.433 and 411461.4.peg.434 and 411461.4.peg.435.

Genes: Unknown, g.1356.peg.2426, g.1356.peg.1789, g.1356.peg.1472, g.1356.peg.1692, g.1356.peg.1422, g.1356.peg.234, g.1356.peg.625, g.1356.peg.322, g.1356.peg.2989, g.1356.peg.2867, 411461.4.peg.433, 411461.4.peg.434, 411461.4.peg.435